Styrene degradation in Shigella boydii serotype 4 (strain Sb227)
Subsystem of Path2Models BMID000000141390, a genome-scale metabolic model of Shigella boydii serotype 4 (strain Sb227). It holds 3 reactions and 4 genes.
The model assigns no subsystems; reactions are grouped by the KEGG pathway of their KEGG reaction, so a group may be only a fragment of its pathway. Arrows are two-way because the pipeline did not curate directions.

- H2O + acrylonitrile ⇌ acrylamide in the intracellular. acrylamide hydro-lyase (EC 4.2.1.66, 4.2.1.84), no gene assigned.
- H2O + acrylamide ⇌ acrylate + NH4(+) in the intracellular. R05551 (EC 3.5.1.4, 3.5.1.49), encoded by MetaCyc_GJFL_489_MONOMER or MetaCyc_GJFL_2704_MONOMER or MetaCyc_GJFL_2893_MONOMER or MetaCyc_GJFL_4266_MONOMER.
- H(+) + 2 H2O + acrylonitrile ⇌ H(+) + acrylate + NH4(+) in the intracellular. Acrylonitrile aminohydrolase (EC 3.5.5.1, 3.5.5.5, 3.5.5.7), no gene assigned.